Cardiolipin Biosynthesis CL(14:0/18:1(9Z)/20:2(11Z,14Z)/20:2(11Z,14Z)) (SMP0200950, PW202643)

Organism: Homo sapiens
Category: Metabolic

Description
Cardiolipin (CL) is an important component of the inner mitochondrial membrane where it constitutes about 20% of the total lipid composition. It is essential for the optimal function of numerous enzymes that are involved in mitochondrial energy metabolism (Wikipedia). Cardiolipin biosynthesis occurs mainly in the mitochondria, but there also exists an alternative synthesis route for CDP-diacylglycerol that takes place in the endoplasmic reticulum. This second route may supplement this pathway. All membrane-localized enzymes are coloured dark green in the image. First, dihydroxyacetone phosphate (or glycerone phosphate) from glycolysis is used by the cytosolic enzyme glycerol-3-phosphate dehydrogenase [NAD(+)] to synthesize sn-glycerol 3-phosphate. Second, the mitochondrial outer membrane enzyme glycerol-3-phosphate acyltransferase esterifies an acyl-group to the sn-1 position of sn-glycerol 3-phosphate to form 1-acyl-sn-glycerol 3-phosphate (lysophosphatidic acid or LPA). Third, the enzyme 1-acyl-sn-glycerol-3-phosphate acyltransferase converts LPA into phosphatidic acid (PA or 1,2-diacyl-sn-glycerol 3-phosphate) by esterifying an acyl-group to the sn-2 position of the glycerol backbone. PA is then transferred to the inner mitochondrial membrane to continue cardiolipin synthesis. Fourth, magnesium-dependent phosphatidate cytidylyltransferase catalyzes the conversion of PA into CDP-diacylglycerol. Fifth, CDP-diacylglycerol--glycerol-3-phosphate 3-phosphatidyltransferase synthesizes phosphatidylglycerophosphate (PGP). Sixth, phosphatidylglycerophosphatase and protein-tyrosine phosphatase dephosphorylates PGP to form phosphatidylglycerol (PG). Last, cardiolipin synthase catalyzes the synthesis of cardiolipin by transferring a phosphatidyl group from a second CDP-diacylglycerol to PG. It requires a divalent metal cation cofactor.

Proteins
Glycerol-3-phosphate dehydrogenase [NAD(+)], cytoplasmic (GPD1, P21695); 1-Acyl-sn-glycerol-3-phosphate acyltransferase epsilon (AGPAT5, Q9NUQ2); Phosphatidate cytidylyltransferase 2 (CDS2, O95674); CDP-diacylglycerol--glycerol-3-phosphate 3-phosphatidyltransferase, mitochondrial (PGS1, Q32NB8); Phosphatidylglycerophosphatase and protein-tyrosine phosphatase 1 (PTPMT1, Q8WUK0); Cardiolipin synthase (CRLS1, Q9UJA2); Glycerol-3-phosphate acyltransferase

Genes in the diagram
GPAM

Metabolites
CDP-DG(14:0/18:1(9Z)); Coenzyme A; Cytidine monophosphate; Cytidine triphosphate; Dihydroxyacetone phosphate; Glycerol 3-phosphate; Hydrogen Ion; LysoPA(14:0/0:0); NAD; NADH; Oleoyl-CoA; PA(14:0/18:1(9Z)); PG(16:0/16:0); PGP(14:0/18:1(9Z)); Phosphate; Pyrophosphate; Tetradecanoyl-CoA ; Water

Reactions among these elements
1. Dihydroxyacetone phosphate + NADH => Glycerol 3-phosphate + NAD; catalysed by Glycerol-3-phosphate dehydrogenase [NAD(+)], cytoplasmic (GPD1)
2. CDP-DG(14:0/18:1(9Z)) + Glycerol 3-phosphate => PGP(14:0/18:1(9Z)) + Cytidine monophosphate; catalysed by CDP-diacylglycerol--glycerol-3-phosphate 3-phosphatidyltransferase, mitochondrial
3. Tetradecanoyl-CoA  + Glycerol 3-phosphate => Coenzyme A + LysoPA(14:0/0:0); catalysed by Glycerol-3-phosphate acyltransferase (GPAM), glycerol-3-phosphate acyltransferase
4. LysoPA(14:0/0:0) + Oleoyl-CoA => Coenzyme A + PA(14:0/18:1(9Z)); catalysed by 1-Acyl-sn-glycerol-3-phosphate acyltransferase epsilon

References
PMID 16678169, PMID 21173190, PMID 22409430, PMID 18238778, PMID 16460752, PMID 24549054, PMID 7772607, PMID 14702039, PMID 17974005